One subsystem of AGORA2 Escherichia coli KTE174, a genome-scale metabolic model of Escherichia coli KTE174, version 2.01: 9 reactions and 11 genes.

- Fe2+ + Protoporphyrin → 2 H+ + Protoheme in the cytosol. Ferrochelatase, Cytosol, encoded by WKQ_RS20070.
- Farnesyl diphosphate + H2O + Protoheme → Heme O + Diphosphate in the cytosol. Heme O synthase (EC 2.5.1.-), encoded by WKQ_RS20295.
- L-Glutamate 1-semialdehyde ⇌ 5-Amino-4-oxopentanoate in the cytosol. glutamate-1-semialdehyde aminotransferase (EC 5.4.3.8), encoded by WKQ_RS21640.
- 2 5-Amino-4-oxopentanoate → 2 H2O + H+ + Porphobilinogen in the cytosol. Porphobilinogen Synthase (EC 4.2.1.24), encoded by WKQ_RS20560.
- H2O + 4 Porphobilinogen → Hydroxymethylbilane + 4 Ammonium in the cytosol. Hydroxymethylbilane Synthase (EC 2.5.1.61, 4.3.1.8), encoded by WKQ_RS02925.
- Hydroxymethylbilane → H2O + Uroporphyrinogen III in the cytosol. Uroporphyrinogen-Iii Synthase (EC 4.2.1.75), encoded by (WP_000026030.1 or WKQ_RS02930) or (WKQ_RS20660 or WP_001275885.1).
- 4 H+ + Uroporphyrinogen III → 4 CO2 + Coproporphyrinogen III in the cytosol. Uroporphyrinogen Decarboxylase (Uroporphyrinogen Iii) (EC 4.1.1.37), encoded by WKQ_RS01870.
- Coproporphyrinogen III + 2 H+ + O2 → 2 CO2 + 2 H2O + Protoporphyrinogen IX in the cytosol. Coproporphyrinogen Oxidase (O2 Required) (EC 1.3.3.3), encoded by WKQ_RS10070.
- UroporphyrinogenI + 4 H+ → 4 CO2 + Coproporphyrinogen I in the cytosol. uroporphyrinogen decarboxylase (uroporphyrinogen I) (EC 4.1.1.37), encoded by WKQ_RS01870.

Subsystem: Heme synthesis